One subsystem of Model Exported from COBRA Toolbox (emilpaulitz/PCM), a genome-scale metabolic model of Arabidopsis thaliana: 23 reactions and 28 genes.

reaction | equation | compartment | EC | gene rule | PMID
ATP:L-aspartate 4-phosphotransferase | Adenosine 5-triphosphate + Aspartate → Adenosine 5-diphosphate + Aspartyl-4-phosphate | chloroplast | 2.7.2.4 | Lj1g3v3904250.1 or Lj4g3v2578310.1 or Lj6g3v0292010.1 | -
L-Aspartate-4-semialdehyde:NADP+ oxidoreductase (phosphorylating) | NADP+ + Orthophosphate + Aspartate 4-semialdehyde ⇌ NADPH + H+, proton + Aspartyl-4-phosphate | chloroplast | 1.2.1.11 | Lj4g3v3113380.1 or Lj4g3v3113380.2 | -
L-Cysteine:2-oxoglutarate aminotransferase | alpha-Ketoglutarate, 2-Oxoglutarate + H+, proton + Cysteine ⇌ Glutamate + Mercaptopyruvate | chloroplast | 2.6.1.1 | Lj4g3v2819890.1 or Lj5g3v0527640.1 | -
3-Phosphoserine:2-oxoglutarate aminotransferase | alpha-Ketoglutarate, 2-Oxoglutarate + O-Phosphoserine ⇌ Glutamate + 3-Phosphohydroxypyruvate | chloroplast | 2.6.1.52 | Lj2g3v1645510.1 | -
3-Phospho-D-glycerate:NAD+ 2-oxidoreductase | NAD+ + 3-Phosphoglycerate ⇌ NADH + H+, proton + 3-Phosphohydroxypyruvate | chloroplast | 1.1.1.95 | Lj0g3v0067359.1 or Lj0g3v0310819.1 or Lj5g3v2113470.1 or Lj5g3v2113470.2 | -
L-homoserine:NADP+ oxidoreductase | NADP+ + Homoserine ⇌ NADPH + H+, proton + Aspartate 4-semialdehyde | chloroplast | 1.1.1.3 | - | -
O-phospho-L-serine:hydrogen-sulfide 2-amino-2-carboxyethyltransferase | H+, proton + Hydrosulfide + O-Phosphoserine → Orthophosphate + Cysteine | chloroplast | 2.5.1.47 | Lj1g3v4012900.2 or Lj4g3v0510180.1 | -
O-succinyl-L-homoserine succinate-lyase (adding cysteine) | Cysteine + O-Succinyl-L-homoserine ⇌ Cystathionine + Succinate | chloroplast | 2.5.1.48 | - | -
L-serine hydro-lyase (adding homocysteine; L-cystathionine-forming) | Serine + Homocysteine ⇌ H2O, water + Cystathionine | chloroplast | 4.2.1.22 | GRMZM2G569855_T02.CDS or GRMZM2G155323_T02.CDS or GRMZM2G082185_T01.CDS or GRMZM2G569855_T01.CDS or GRMZM2G155323_T01.CDS | -
D-cysteine sulfide-lyase (deaminating; pyruvate-forming) | H2O, water + D-Cysteine → Ammonia + Pyruvate + H+, proton + Hydrosulfide | chloroplast | 4.4.1.15 | - | -
O4-succinyl-L-homoserine:hydrogen sulfide S-(3-amino-3-carboxypropyl)transferase; | H+, proton + Hydrosulfide + O-Succinyl-L-homoserine → Homocysteine + Succinate | chloroplast | 2.5.1.48 | - | -
5-Methyltetrahydropteroyltri-L-glutamate:L-homocysteine S-methyltransferase | Homocysteine + 5-Methyltetrahydropteroyltri-L-glutamate → L-Methionine + Tetrahydropteroyltri-L-glutamate | chloroplast | 2.1.1.14 | - | -
ATP:L-methionine S-adenosyltransferase | H2O, water + Adenosine 5-triphosphate + L-Methionine → Orthophosphate + Diphosphate, Pyrophosphate + S-Adenosylmethionine | chloroplast | 2.5.1.6 | GRMZM2G120302_T02.CDS or GRMZM2G120302_T01.CDS | -
succinyl-CoA:L-homoserine O-succinyltransferase | H+, proton + Homoserine + Succinyl-CoA ⇌ CoA + O-Succinyl-L-homoserine | chloroplast | 2.3.1.46 | unknown gene | -
O-succinyl-L-homoserine succinate-lyase (deaminating; 2-oxobutanoate-forming) | H2O, water + O-Succinyl-L-homoserine → Ammonia + 2-Oxobutanoate + Succinate | chloroplast | 2.5.1.48 | - | -
O3-acetyl-L-serine:hydrogen-sulfide 2-amino-2-carboxyethyltransferase; | Hydrosulfide + O-Acetyl-L-serine → Acetate + Cysteine | chloroplast | 2.5.1.47 | Lj1g3v4012900.2 or Lj4g3v0510180.1 | -
cysteine racemase | Cysteine → D-Cysteine | chloroplast | 5.1.1.10 | unknown gene | -
S-adenosyl-L-homocysteine hydrolase | H2O, water + Adenosylhomocysteine → Homocysteine + Adenosine | chloroplast | 3.13.2.1 | Potri.001G320500 or Potri.017G059400 | -
3-mercaptopyruvate:sulfide sulfurtransferase | Mercaptopyruvate + Thioredoxin → Pyruvate + 2 H+, proton + Hydrosulfide + Thioredoxin disulfide | chloroplast | 2.8.1.2 | - | -
acetyl-CoA:L-serine O-acetyltransferase | [FA0705] CoA 2:0 [Acetyl coenzyme A] + Serine → CoA + O-Acetyl-L-serine | chloroplast | 2.3.1.30 | Lj3g3v2400830.1 | -
O-acetyl-L-serine:thiosulfate 2-amino-2-carboxyethyltransferase | O-Acetyl-L-serine + Thiosulfate → Acetate + H+, proton + S-Sulfo-L-cysteine | chloroplast | 2.5.1.144 | CS26 [At3g03630] | -
H-Ser kinase | Adenosine 5-triphosphate + Homoserine → Adenosine 5-diphosphate + H+, proton + O-Phosphohomoserine | chloroplast | 2.7.1.39 | Lj2g3v3413250.1 or Lj2g3v3413250.2 | -
L-serine hydro-lyase | Serine → H2O, water + Dehydroalanine | chloroplast | 4.3.1.17 | P25306 | -

Subsystem: Cysteine and methionine metabolism